LWP-GS in an organism or community that the file does not name
Subsystem of 380_genome (pavan-kumar-s/community_modelling), a genome-scale metabolic model of an organism or community that the file does not name. It holds 7 reactions and 4 genes.

- ATP + Formate + Tetrahydrofolate -> Phosphate + ADP + 10-Formyltetrahydrofolate in the cytosol. Formate:tetrahydrofolate ligase (ADP-forming) (EC 6.3.4.3), encoded by NODE_4_205590_207257.
- H2O + 5-10-Methenyltetrahydrofolate <-> H+ + 10-Formyltetrahydrofolate in the cytosol. 5,10-Methenyltetrahydrofolate 5-hydrolase(decyclizing) (EC 3.5.4.9), encoded by NODE_4_207275_208105.
- NADP + 5-10-Methylenetetrahydrofolate <-> NADPH + 5-10-Methenyltetrahydrofolate in the cytosol. 5,10-methylenetetrahydrofolate:NADP+ oxidoreductase (EC 1.5.1.5), encoded by NODE_4_207275_208105.
- H+ + NADPH + 5-10-Methylenetetrahydrofolate -> NADP + 5-Methyltetrahydrofolate in the cytosol. 5-methyltetrahydrofolate:NADP+ oxidoreductase (EC 1.5.1.20, 1.1.1.171), encoded by NODE_5_340108_339248 or NODE_7_329349_330209.
- H+ + NADH + 5-10-Methylenetetrahydrofolate -> NAD + 5-Methyltetrahydrofolate in the cytosol. 5-methyltetrahydrofolate:NAD+ oxidoreductase (EC 1.5.1.20, 1.1.1.171), encoded by NODE_5_340108_339248 or NODE_7_329349_330209.
- H+ + Acetyl-CoA + H4MPT -> CoA + CO + 5-Methyl-H4MPT in the cytosol. carbon monoxide dehydrogenase/acetyl-CoA synthase (CODH/ACS) (EC 1.2.7.4), no gene assigned. Closed in the default model.
- H2O + 2 Oxidizedferredoxin + CO <-> 3 H+ + CO2 + 2 Reducedferredoxin in the cytosol. carbon-monoxide,water:ferredoxin oxidoreductase (EC 1.2.7.4), no gene assigned.